I48 (AGStecher/OMM12-Resource): L-arabinose degradation I
Organism: Bacteroides caecimuris
4 reactions and 2 genes.

reaction | equation | compartment | EC | gene rule | PMID
L-Arabinose aldose-ketose-isomerase | L-Arabinose <=> L-Ribulose | cytosol | 5.3.1.4 | QQR17866_1 | -
L-Arabinose aldose-ketose-isomerase | beta-L-Arabinose <=> L-Ribulose | cytosol | 5.3.1.4 | QQR17866_1 | -
L-Arabinose aldose-ketose-isomerase | alpha-L-Arabinose <=> L-Ribulose | cytosol | 5.3.1.4 | QQR17866_1 | -
L-ribulose-5-phosphate 4-epimerase | L-ribulose-5-phosphate <=> D-Xylulose5-phosphate | cytosol | 5.1.3.4 | QQR17865_1 | -

Genes: QQR17866_1, QQR17865_1